585528.6 (emmamglass/bacterialvaginosis_interactions): Pentose phosphate pathway
Organism: Gardnerella vaginalis ATCC 14018 = JCM 11026
16 reactions and 21 genes.
The model file names no subsystems; reactions are grouped by the subsystem or pathway that their identifiers have in BiGG, VMH, KEGG or MetaCyc, so a group may be only a fragment of its pathway.
The model names genes by KEGG entries, such as gvg:HMPREF0421_20297. These are probably homologs, not this organism's own genes.

1. Gluconokinase (rxn34226_c), EC 2.7.1.12
   GLCN + ATP <-> 6-Phospho-D-gluconate + ADP + H+  (cytosol)
   Genes: gvg:HMPREF0421_20297

2. 6-Phosphogluconolactonase (rxn19018_c), EC 3.1.1.31
   H2O + 6-phospho-D-glucono-1-5-lactone <-> H+ + 6-Phospho-D-gluconate  (cytosol)
   Genes: gvg:HMPREF0421_21328

3. Phosphogluconate Dehydrogenase (Decarboxylating) (rxn38009_c), EC 1.1.1.351, 1.1.1.44
   NADP + 6-Phospho-D-gluconate <-> D-Ribulose5-phosphate + NADPH + CO2  (cytosol)
   Genes: gvg:HMPREF0421_21329 or snu:SPNA45_01674 or gvg:HMPREF0421_20299

4. 5-phosphoribose isomerase (rxn38284_c), EC 5.3.1.6
   ribose-5-phosphate <-> D-Ribulose5-phosphate  (cytosol)
   Genes: gvg:HMPREF0421_20386

5. Erythrose-4-Phosphate Epimerase (rxn28146_c), EC 5.1.3.1
   D-Ribulose5-phosphate <-> D-Xylulose5-phosphate  (cytosol)
   Genes: gvg:HMPREF0421_20813

6. Transketolase (rxn34273_c), EC 2.2.1.1
   D-Xylulose5-phosphate + alpha-D-Ribose 5-phosphate <-> Glyceraldehyde3-phosphate + Sedoheptulose7-phosphate  (cytosol)
   Genes: gvg:HMPREF0421_20791

7. D-Fructose 6-phosphate:D-glyceraldehyde-3-phosphate glycolaldehyde transferase (rxn27536_c), EC 2.2.1.1
   D-Xylulose5-phosphate + D-Erythrose4-phosphate <-> Glyceraldehyde3-phosphate + 6-O-phosphonato-beta-D-fructofuranose  (cytosol)
   Genes: gvg:HMPREF0421_20791

8. Transaldolase (rxn33318_c), EC 2.2.1.2
   Glyceraldehyde3-phosphate + Sedoheptulose7-phosphate <-> D-fructose-6-phosphate + D-Erythrose4-phosphate  (cytosol)
   Genes: gvg:HMPREF0421_20790

9. D-Arabino-Hex-3-Ulose-6-Phosphate Isomerase (rxn16622_c), EC 5.3.1.27
   D-arabino-6-Phospho-hex-3-ulose <-> 6-O-phosphonato-beta-D-fructofuranose  (cytosol)
   Genes: gvg:HMPREF0421_21239

10. D-Xylulose 5-Phosphate D-Glyceraldehyde-3-Phosphate-Lyase (Adding Phosphate; Acetyl-Phosphate-Forming) (rxn01187_c), EC 4.1.2.22, 4.1.2.9
   Phosphate + D-Xylulose5-phosphate -> H2O + Glyceraldehyde3-phosphate + Acetylphosphate  (cytosol)
   Genes: gvg:HMPREF0421_20576

11. Ribokinase (rxn33469_c), EC 2.7.1.15
   D-Ribose + ATP <-> ADP + H+ + ribose-5-phosphate  (cytosol)
   Genes: gvg:HMPREF0421_21161 or gvg:HMPREF0421_20202 or phau:PH4a_17015 or mbj:KQ51_01759

12. 5-phosphoribose pyrophosphorylase (rxn38273_c), EC 2.7.6.1
   ATP + ribose-5-phosphate <-> AMP + H+ + PRPP  (cytosol)
   Genes: gvg:HMPREF0421_20861 or gvg:HMPREF0421_21160

13. 6-phosphoglucose dehydrogenase (rxn38115_c), EC 1.1.1.49
   NADP + beta-D-Glucose 6-phosphate <-> NADPH + 6-phospho-D-glucono-1-5-lactone + H+  (cytosol)
   Genes: gvg:HMPREF0421_21326

14. Phosphoglucomutase (rxn34262_c), EC 5.4.2.2, 5.4.2.7
   Ribose 1-phosphate <-> alpha-D-Ribose 5-phosphate  (cytosol)
   Genes: stur:STURON_00823 or gvg:HMPREF0421_20388 or jaz:YQ44_22100

15. 2-Deoxy-D-ribose 1-phosphate 1,5-phosphomutase (rxn01986_c), EC 5.4.2.7
   deoxyribose-1-phosphate <-> deoxyribose-5-phosphate  (cytosol)
   Genes: jaz:YQ44_22100

16. Deoxyribokinase (rxn01987_c), EC 2.7.1.15
   deoxyribose-5-phosphate + ADP + H+ <-> Thyminose + ATP  (cytosol)
   Genes: gvg:HMPREF0421_21161 or gvg:HMPREF0421_20202 or phau:PH4a_17015 or mbj:KQ51_01759